One subsystem of YL44 (AGStecher/OMM12-Resource), a genome-scale metabolic model of Akkermansia muciniphila: 5 reactions and 3 genes.

reaction | equation | compartment | EC | gene rule | PMID
L-Aspartic acid:oxygen oxidoreductase (deaminating) | H2O + O2 + L-Aspartate → H2O2 + NH3 + Oxaloacetate | cytosol | 1.4.3.16 | QQR33218_1 | -
L-aspartate:oxygen oxidoreductase | O2 + L-Aspartate → H+ + H2O2 + Iminoaspartate | cytosol | 1.4.3.16 | QQR33218_1 | -
glycerone phosphate:iminosuccinate alkyltransferase (cyclizing) | Iminoaspartate + Glycerone-phosphate → 2 H2O + Phosphate + Quinolinate | cytosol | 2.5.1.72 | QQR34232_1 | -
Nicotinate-nucleotide:pyrophosphate phosphoribosyltransferase (carboxylating) | H+ + PRPP + Quinolinate → PPi + CO2 + Nicotinate ribonucleotide | cytosol | 2.4.2.19 | QQR33409_1 | -
L-aspartate : fumarate oxidoreductase (deaminating) | L-Aspartate + Fumarate → H+ + Succinate + Iminoaspartate | cytosol | 1.4.3.16 | QQR33218_1 | -

Subsystem: nicotine biosynthesis